# Cardiolipin Biosynthesis CL(16:0/i-18:0/i-19:0/a-21:0) (SMP0209011)

Organism: Homo sapiens
Category: Metabolite Pathway / Metabolic

## Description
Cardiolipin (CL) is an important component of the inner mitochondrial membrane where it constitutes about 20% of the total lipid composition. It is essential for the optimal function of numerous enzymes that are involved in mitochondrial energy metabolism (Wikipedia). Cardiolipin biosynthesis occurs mainly in the mitochondria, but there also exists an alternative synthesis route for CDP-diacylglycerol that takes place in the endoplasmic reticulum. This second route may supplement this pathway. All membrane-localized enzymes are coloured dark green in the image. First, dihydroxyacetone phosphate (or glycerone phosphate) from glycolysis is used by the cytosolic enzyme glycerol-3-phosphate dehydrogenase [NAD(+)] to synthesize sn-glycerol 3-phosphate. Second, the mitochondrial outer membrane enzyme glycerol-3-phosphate acyltransferase esterifies an acyl-group to the sn-1 position of sn-glycerol 3-phosphate to form 1-acyl-sn-glycerol 3-phosphate (lysophosphatidic acid or LPA). Third, the enzyme 1-acyl-sn-glycerol-3-phosphate acyltransferase converts LPA into phosphatidic acid (PA or 1,2-diacyl-sn-glycerol 3-phosphate) by esterifying an acyl-group to the sn-2 position of the glycerol backbone. PA is then transferred to the inner mitochondrial membrane to continue cardiolipin synthesis. Fourth, magnesium-dependent phosphatidate cytidylyltransferase catalyzes the conversion of PA into CDP-diacylglycerol. Fifth, CDP-diacylglycerol--glycerol-3-phosphate 3-phosphatidyltransferase synthesizes phosphatidylglycerophosphate (PGP). Sixth, phosphatidylglycerophosphatase and protein-tyrosine phosphatase dephosphorylates PGP to form phosphatidylglycerol (PG). Last, cardiolipin synthase catalyzes the synthesis of cardiolipin by transferring a phosphatidyl group from a second CDP-diacylglycerol to PG. It requires a divalent metal cation cofactor.

## Reactions among these elements
1. Dihydroxyacetone phosphate + NADH => Glycerol 3-phosphate + NAD; enzyme: Glycerol-3-phosphate dehydrogenase [NAD(+)], cytoplasmic (GPD1)

## Proteins
Glycerol-3-phosphate dehydrogenase [NAD(+)], cytoplasmic (GPD1, P21695); 1-Acyl-sn-glycerol-3-phosphate acyltransferase epsilon (AGPAT5, Q9NUQ2); Phosphatidate cytidylyltransferase 2 (CDS2, O95674); CDP-diacylglycerol--glycerol-3-phosphate 3-phosphatidyltransferase, mitochondrial (PGS1, Q32NB8); Phosphatidylglycerophosphatase and protein-tyrosine phosphatase 1 (PTPMT1, Q8WUK0); Cardiolipin synthase (CRLS1, Q9UJA2); Glycerol-3-phosphate acyltransferase

## Genes in the diagram
GPAM

## Metabolites
CDP-DG(i-19:0/a-21:0); Coenzyme A; Cytidine monophosphate; Cytidine triphosphate; Dihydroxyacetone phosphate; Glycerol 3-phosphate; Hydrogen Ion; Isooctadecanoyl-CoA; LysoPA(16:0/0:0); NAD; NADH; PG(16:0/16:0); Phosphate; Pyrophosphate; Water

## References
PMID 16678169, PMID 21173190, PMID 22409430, PMID 18238778, PMID 16460752, PMID 24549054, PMID 7772607, PMID 14702039, PMID 17974005